# Proteasome - Rhodococcus pyridinivorans TG9
KEGG pathway rby03050
Organism: Rhodococcus pyridinivorans TG9 (Prokaryotes > Bacteria > Actinomycetota > Rhodococcus)
Genes are placed on KEGG's reference pathway by orthology. The organism may not use every step.
Class: Genetic Information Processing > Folding, sorting and degradation

[Genes]
arc (CEJ39_14770): proteasome ATPase [K13527]
prcA (CEJ39_14795): proteasome subunit alpha [K03432; EC 3.4.25.1]
prcB (CEJ39_14790): proteasome subunit beta [K03433; EC 3.4.25.1]
